ecHuman-isozyme (HanhanXioyoge/ECOMAP): Reactions with no subsystem (part 83 of 103)
Organism: Homo sapiens
23914 reactions and 2328 genes.

18821. MAR07576_EXP_5, EC 3.4.16.5, 3.2.1.18, 3.2.1.23
   de-Fuc, GlcNAc removed PA6 (wo peptide linkage) + 2 H2O → l2n2m2mn + 2 N-acetylneuraminate  (lysosome)
   Genes: NEU4

18822. MAR07576_EXP_6, EC 3.4.16.5, 3.2.1.18, 3.2.1.23
   de-Fuc, GlcNAc removed PA6 (wo peptide linkage) + 2 H2O → l2n2m2mn + 2 N-acetylneuraminate  (lysosome)
   Genes: NEU1

18823. MAR07582_EXP_2, EC 3.2.1.51
   H2O + PA6 → 6-deoxy-L-galactose + de-Fuc form of  (lysosome)
   Genes: FUCA1

18824. MAR07585, EC 3.5.1.26
   H2O + n2m2nmasn → [protein]-L-asparagine + n2m2nm  (lysosome)
   Genes: AGA

18825. MAR07586
   H2O + n2m2nm → n2m2nmn + N-acetylglucosamine  (lysosome)
   Genes: ENGASE

18826. MAR07587_EXP_1, EC 3.2.1.52
   3 H2O + n2m2nmn → (alpha-D-mannosyl)2-beta-D-mannosyl-N-acetylglucosamine + 3 N-acetylglucosamine  (lysosome)
   Genes: HEXB

18827. MAR07587_EXP_2, EC 3.2.1.52
   3 H2O + n2m2nmn → (alpha-D-mannosyl)2-beta-D-mannosyl-N-acetylglucosamine + 3 N-acetylglucosamine  (lysosome)
   Genes: HEXD

18828. MAR07587_EXP_3, EC 3.2.1.52
   3 H2O + n2m2nmn → (alpha-D-mannosyl)2-beta-D-mannosyl-N-acetylglucosamine + 3 N-acetylglucosamine  (lysosome)
   Genes: HEXA

18829. 1-Alkyl-2-acetyl-sn-glycero-3-phosphocholine acetohydrolase, EC 3.1.1.47
   2-acetyl-1-alkyl-sn-glycero-3-phosphocholine + H2O → 1-organyl-2-lyso-sn-glycero-3-phosphocholine + acetate + H+  (extracellular)
   Genes: PLA2G7

18830. NADP+:nicotinate ADP-ribosyltransferase, EC 3.2.2.5
   H2O + NADP+ → ADP-ribose-2-phosphate + H+ + nicotinamide  (cytosol)
   Genes: CD38

18831. NADP+:nicotinate ADP-ribosyltransferase, EC 3.2.2.5
   H2O + NADP+ → ADP-ribose-2-phosphate + H+ + nicotinamide  (cytosol)
   Genes: BST1

18832. D-Aspartate:oxygen oxidoreductase (deaminating), EC 1.4.3.1
   D-aspartate + FAD + H2O → FADH2 + H+ + NH3 + OAA  (peroxisome)
   Genes: DDO

18833. Malate Dehydrogenase, Peroxisomal (reversible)
   H+ + NADH + OAA → malate + NAD+  (peroxisome)

18834. Malate Dehydrogenase, Peroxisomal
   malate + NAD+ → H+ + NADH + OAA  (peroxisome)

18835. D-alanine:oxygen oxidoreductase (deaminating), EC 1.4.3.3
   D-alanine + FAD + H2O → FADH2 + H+ + NH3 + pyruvate  (peroxisome)
   Genes: DAO

18836. 5-Diphosphoinositol pentakisphosphate diphosphohydrolase, EC 2.7.4.21
   5-pp-inspP5 + H2O → H+ + myo-inositol-hexakisphosphate + Pi  (nucleus)
   Genes: IP6K2

18837. 5-Diphosphoinositol pentakisphosphate diphosphohydrolase, EC 2.7.4.21
   5-pp-inspP5 + H2O → H+ + myo-inositol-hexakisphosphate + Pi  (nucleus)
   Genes: PPIP5K2

18838. 5-Diphosphoinositol pentakisphosphate diphosphohydrolase, EC 2.7.4.21
   5-pp-inspP5 + H2O → H+ + myo-inositol-hexakisphosphate + Pi  (nucleus)
   Genes: IP6K3

18839. 5-Diphosphoinositol pentakisphosphate diphosphohydrolase, EC 2.7.4.21
   5-pp-inspP5 + H2O → H+ + myo-inositol-hexakisphosphate + Pi  (nucleus)
   Genes: PPIP5K1

18840. 5-Diphosphoinositol pentakisphosphate diphosphohydrolase, EC 2.7.4.21
   5-pp-inspP5 + H2O → H+ + myo-inositol-hexakisphosphate + Pi  (nucleus)
   Genes: IP6K1

18841. N6-D-Biotinyl-L-lysine amidohydrolase, EC 3.5.1.12
   biocytin + H2O → biotin + lysine  (nucleus)
   Genes: BTD

18842. N6-D-Biotinyl-L-lysine amidohydrolase, EC 3.5.1.12
   biocytin + H2O → biotin + lysine  (extracellular)
   Genes: BTD

18843. Biotin Transport via Sodium Symport
   ATP [cytosol] + biotin [extracellular] + H2O [cytosol] + Na+ [extracellular] → ADP [cytosol] + biotin [cytosol] + H+ [cytosol] + Na+ [cytosol] + Pi [cytosol]
   Genes: SLC5A6

18844. MAR07667
   ATP [cytosol] + biotin [extracellular] + H2O [cytosol] + 2 Na+ [extracellular] → ADP [cytosol] + biotin [cytosol] + H+ [cytosol] + 2 Na+ [cytosol] + Pi [cytosol]
   Genes: SLC5A6

18845. NADPH:oxygen oxidoreductase, EC 1.11.1.-, 1.6.3.1
   H+ + NADPH + O2 → H2O2 + NADP+  (cytosol)
   Genes: DUOX1

18846. NADPH:oxygen oxidoreductase, EC 1.11.1.-, 1.6.3.1
   H+ + NADPH + O2 → H2O2 + NADP+  (cytosol)
   Genes: DUOX2

18847. glycolate:oxygen 2-oxidoreductase, EC 1.1.3.15
   FAD + glycolate → FADH2 + glyoxalate  (peroxisome)
   Genes: HAO1

18848. glycolate:oxygen 2-oxidoreductase, EC 1.1.3.15
   FAD + glycolate → FADH2 + glyoxalate  (peroxisome)
   Genes: HAO2

18849. adenosine 5'-monophosphate phosphohydrolase, EC 3.1.3.5
   AMP + H2O → adenosine + Pi  (lysosome)
   Genes: NT5C2

18850. adenosine 5'-monophosphate phosphohydrolase, EC 3.1.3.5
   AMP + H2O → adenosine + Pi  (lysosome)
   Genes: NT5C1A

18851. adenosine 5'-monophosphate phosphohydrolase, EC 3.1.3.5
   AMP + H2O → adenosine + Pi  (lysosome)
   Genes: NT5C3A

18852. adenosine 5'-monophosphate phosphohydrolase, EC 3.1.3.5
   AMP + H2O → adenosine + Pi  (lysosome)
   Genes: NT5C

18853. adenosine 5'-monophosphate phosphohydrolase, EC 3.1.3.5
   AMP + H2O → adenosine + Pi  (lysosome)
   Genes: NT5E

18854. adenosine 5'-monophosphate phosphohydrolase, EC 3.1.3.5
   AMP + H2O → adenosine + Pi  (lysosome)
   Genes: NT5C3B

18855. adenosine 5'-monophosphate phosphohydrolase, EC 3.1.3.5
   AMP + H2O → adenosine + Pi  (lysosome)
   Genes: NT5C1B

18856. adenosine 5'-monophosphate phosphohydrolase, EC 3.1.3.5
   AMP + H2O → adenosine + Pi  (lysosome)
   Genes: NT5M

18857. uridine 5'-monophosphate phosphohydrolase, EC 3.1.3.5
   H2O + UMP → Pi + uridine  (lysosome)
   Genes: NT5C2

18858. uridine 5'-monophosphate phosphohydrolase, EC 3.1.3.5
   H2O + UMP → Pi + uridine  (lysosome)
   Genes: NT5C1A

18859. uridine 5'-monophosphate phosphohydrolase, EC 3.1.3.5
   H2O + UMP → Pi + uridine  (lysosome)
   Genes: NT5C3A

18860. uridine 5'-monophosphate phosphohydrolase, EC 3.1.3.5
   H2O + UMP → Pi + uridine  (lysosome)
   Genes: NT5C

18861. uridine 5'-monophosphate phosphohydrolase, EC 3.1.3.5
   H2O + UMP → Pi + uridine  (lysosome)
   Genes: NT5E

18862. uridine 5'-monophosphate phosphohydrolase, EC 3.1.3.5
   H2O + UMP → Pi + uridine  (lysosome)
   Genes: NT5C3B

18863. uridine 5'-monophosphate phosphohydrolase, EC 3.1.3.5
   H2O + UMP → Pi + uridine  (lysosome)
   Genes: NT5C1B

18864. uridine 5'-monophosphate phosphohydrolase, EC 3.1.3.5
   H2O + UMP → Pi + uridine  (lysosome)
   Genes: NT5M

18865. cytidine-5'-monophosphate phosphohydrolase, EC 3.1.3.5
   CMP + H2O → cytidine + Pi  (lysosome)
   Genes: NT5C2

18866. cytidine-5'-monophosphate phosphohydrolase, EC 3.1.3.5
   CMP + H2O → cytidine + Pi  (lysosome)
   Genes: NT5C1A

18867. cytidine-5'-monophosphate phosphohydrolase, EC 3.1.3.5
   CMP + H2O → cytidine + Pi  (lysosome)
   Genes: NT5C3A

18868. cytidine-5'-monophosphate phosphohydrolase, EC 3.1.3.5
   CMP + H2O → cytidine + Pi  (lysosome)
   Genes: NT5C

18869. cytidine-5'-monophosphate phosphohydrolase, EC 3.1.3.5
   CMP + H2O → cytidine + Pi  (lysosome)
   Genes: NT5E

18870. cytidine-5'-monophosphate phosphohydrolase, EC 3.1.3.5
   CMP + H2O → cytidine + Pi  (lysosome)
   Genes: NT5C3B

18871. cytidine-5'-monophosphate phosphohydrolase, EC 3.1.3.5
   CMP + H2O → cytidine + Pi  (lysosome)
   Genes: NT5C1B

18872. cytidine-5'-monophosphate phosphohydrolase, EC 3.1.3.5
   CMP + H2O → cytidine + Pi  (lysosome)
   Genes: NT5M

18873. thymidylate 5'-phosphohydrolase, EC 3.1.3.-
   dTMP + H2O → Pi + thymidine  (lysosome)
   Genes: NT5C2

18874. thymidylate 5'-phosphohydrolase, EC 3.1.3.-
   dTMP + H2O → Pi + thymidine  (lysosome)
   Genes: NT5C1A

18875. thymidylate 5'-phosphohydrolase, EC 3.1.3.-
   dTMP + H2O → Pi + thymidine  (lysosome)
   Genes: NT5C3A

18876. thymidylate 5'-phosphohydrolase, EC 3.1.3.-
   dTMP + H2O → Pi + thymidine  (lysosome)
   Genes: NT5C

18877. thymidylate 5'-phosphohydrolase, EC 3.1.3.-
   dTMP + H2O → Pi + thymidine  (lysosome)
   Genes: NT5E

18878. thymidylate 5'-phosphohydrolase, EC 3.1.3.-
   dTMP + H2O → Pi + thymidine  (lysosome)
   Genes: NT5C3B

18879. thymidylate 5'-phosphohydrolase, EC 3.1.3.-
   dTMP + H2O → Pi + thymidine  (lysosome)
   Genes: NT5C1B

18880. thymidylate 5'-phosphohydrolase, EC 3.1.3.-
   dTMP + H2O → Pi + thymidine  (lysosome)
   Genes: NT5M

18881. guanosine 5'-monophosphate phosphohydrolase, EC 3.1.3.5
   GMP + H2O → guanosine + Pi  (lysosome)
   Genes: NT5C2

18882. guanosine 5'-monophosphate phosphohydrolase, EC 3.1.3.5
   GMP + H2O → guanosine + Pi  (lysosome)
   Genes: NT5C1A

18883. guanosine 5'-monophosphate phosphohydrolase, EC 3.1.3.5
   GMP + H2O → guanosine + Pi  (lysosome)
   Genes: NT5C3A

18884. guanosine 5'-monophosphate phosphohydrolase, EC 3.1.3.5
   GMP + H2O → guanosine + Pi  (lysosome)
   Genes: NT5C

18885. guanosine 5'-monophosphate phosphohydrolase, EC 3.1.3.5
   GMP + H2O → guanosine + Pi  (lysosome)
   Genes: NT5E

18886. guanosine 5'-monophosphate phosphohydrolase, EC 3.1.3.5
   GMP + H2O → guanosine + Pi  (lysosome)
   Genes: NT5C3B

18887. guanosine 5'-monophosphate phosphohydrolase, EC 3.1.3.5
   GMP + H2O → guanosine + Pi  (lysosome)
   Genes: NT5C1B

18888. guanosine 5'-monophosphate phosphohydrolase, EC 3.1.3.5
   GMP + H2O → guanosine + Pi  (lysosome)
   Genes: NT5M

18889. MAR07731, EC 3.1.3.2
   CoA + H2O → dephospho-CoA + Pi  (lysosome)
   Genes: ACP2

18890. diphosphate phosphohydrolase
   H2O + PPi → H+ + 2 Pi  (nucleus)
   Genes: LHPP

18891. diphosphate phosphohydrolase
   H2O + PPi → H+ + 2 Pi  (nucleus)
   Genes: PPA2

18892. diphosphate phosphohydrolase
   H2O + PPi → H+ + 2 Pi  (nucleus)
   Genes: PRUNE1

18893. diphosphate phosphohydrolase
   H2O + PPi → H+ + 2 Pi  (nucleus)
   Genes: PPA1

18894. MAR07800, EC 2.7.4.3
   ADP + GDP → AMP + GTP  (cytosol)
   Genes: AK5

18895. (reversible), EC 2.7.4.3
   AMP + GTP → ADP + GDP  (cytosol)
   Genes: AK5

18896. MAR07801, EC 2.7.4.10
   ADP + GDP → AMP + GTP  (mitochondria)
   Genes: AK3

18897. (reversible), EC 2.7.4.10
   AMP + GTP → ADP + GDP  (mitochondria)
   Genes: AK3

18898. MAR07865, EC 2.7.4.14
   2 UDP → UMP + UTP  (cytosol)
   Genes: CMPK1

18899. MAR07866, EC 2.7.4.14
   2 UDP → UMP + UTP  (nucleus)
   Genes: CMPK1

18900. (reversible), EC 2.7.4.14
   CTP + UMP → CDP + UDP  (nucleus)
   Genes: CMPK1

18901. MAR07864, EC 2.7.4.14
   CDP + UDP → CTP + UMP  (nucleus)
   Genes: CMPK1

18902. CTP:N-acetylneuraminate cytidylyltransferase, EC 2.7.7.43
   CTP + N-acetylneuraminate → CMP-N-acetylneuraminate + PPi  (nucleus)
   Genes: CMAS

18903. nucleoside-triphosphate:RNA nucleotidyltransferase (DNA-directed), EC 2.7.7.6, 2.7.7.19, 2.7.7.52
   0.18 ATP + 0.3 CTP + 0.34 GTP + 0.18 UTP → PPi + RNA  (nucleus)
   Genes: POLR3G

18904. nucleoside-triphosphate:RNA nucleotidyltransferase (DNA-directed), EC 2.7.7.6, 2.7.7.19, 2.7.7.52
   0.18 ATP + 0.3 CTP + 0.34 GTP + 0.18 UTP → PPi + RNA  (nucleus)
   Genes: POLR3GL and PAPOLA

18905. nucleoside-triphosphate:RNA nucleotidyltransferase (DNA-directed), EC 2.7.7.6, 2.7.7.19, 2.7.7.52
   0.18 ATP + 0.3 CTP + 0.34 GTP + 0.18 UTP → PPi + RNA  (nucleus)
   Genes: PAPOLG

18906. nucleoside-triphosphate:RNA nucleotidyltransferase (DNA-directed), EC 2.7.7.6, 2.7.7.19, 2.7.7.52
   0.18 ATP + 0.3 CTP + 0.34 GTP + 0.18 UTP → PPi + RNA  (nucleus)
   Genes: TENT2

18907. nucleoside-triphosphate:RNA nucleotidyltransferase (DNA-directed), EC 2.7.7.6, 2.7.7.19, 2.7.7.52
   0.18 ATP + 0.3 CTP + 0.34 GTP + 0.18 UTP → PPi + RNA  (nucleus)
   Genes: PAPOLB and TUT7

18908. nucleoside-triphosphate:RNA nucleotidyltransferase (DNA-directed), EC 2.7.7.6, 2.7.7.19, 2.7.7.52
   0.18 ATP + 0.3 CTP + 0.34 GTP + 0.18 UTP → PPi + RNA  (nucleus)
   Genes: TUT4

18909. nucleoside-triphosphate:RNA nucleotidyltransferase (DNA-directed), EC 2.7.7.6, 2.7.7.19, 2.7.7.52
   0.18 ATP + 0.3 CTP + 0.34 GTP + 0.18 UTP → PPi + RNA  (nucleus)
   Genes: TUT1 and POLR2J and POLR3B and POLR2B and POLR3E and POLR1H and POLR1A and POLR2E and POLRMT and POLR2F and POLR3H and POLR2C and POLR2I and MTPAP and POLR1B and POLR3F and POLR1E and POLR2D and POLR2K and POLR3A and POLR3K and POLR2H and POLR2G and POLR3D and POLR1C and POLR2L and POLR2A and POLR3C and POLR1D

18910. ATP:CDP phosphotransferase, EC 2.7.4.6
   ADP + CTP → ATP + CDP  (nucleus)
   Genes: NME1

18911. ATP:CDP phosphotransferase (reversible), EC 2.7.4.6
   ATP + CDP → ADP + CTP  (nucleus)
   Genes: NME1

18912. ATP:CDP phosphotransferase, EC 2.7.4.6
   ADP + CTP → ATP + CDP  (nucleus)
   Genes: NME2

18913. ATP:CDP phosphotransferase (reversible), EC 2.7.4.6
   ATP + CDP → ADP + CTP  (nucleus)
   Genes: NME2

18914. (reversible), EC 2.7.4.14
   CTP + dCMP → CDP + dCDP  (nucleus)
   Genes: CMPK1

18915. MAR08449, EC 2.7.4.14
   CDP + dGDP → CMP + dGTP  (nucleus)
   Genes: CMPK1

18916. Deoxynucleoside triphosphate:DNA deoxynucleotidyltransferase, EC 2.7.7.7
   0.3 dATP + 0.2 dCTP + 0.2 dGTP + 0.3 dTTP → DNA + PPi  (nucleus)
   Genes: POLE4 and POLE3

18917. MAR07163_EXP_1, EC 3.1.11.2
   DNA + H2O → 0.3 dAMP + 0.2 dCMP + 0.2 dGMP + 0.3 dTMP + H+  (nucleus)
   Genes: RAD1 and RAD9A

18918. (reversible), EC 2.7.4.14
   dCMP + dGTP → dCDP + dGDP  (nucleus)
   Genes: CMPK1

18919. MAR07872, EC 2.7.4.14
   dCDP + UDP → dCTP + UMP  (nucleus)
   Genes: CMPK1

18920. Deoxynucleoside triphosphate:DNA deoxynucleotidyltransferase, EC 2.7.7.7
   0.3 dATP + 0.2 dCTP + 0.2 dGTP + 0.3 dTTP → DNA + PPi  (nucleus)
   Genes: TENT4A

18921. MAR07163_EXP_2, EC 3.1.11.2
   DNA + H2O → 0.3 dAMP + 0.2 dCMP + 0.2 dGMP + 0.3 dTMP + H+  (nucleus)
   Genes: TREX2

18922. (reversible), EC 2.7.4.14
   dCMP + dCTP → 2 dCDP  (nucleus)
   Genes: CMPK1

18923. ATP:dCDP phosphotransferase (reversible), EC 2.7.4.6
   ATP + dCDP → ADP + dCTP  (nucleus)
   Genes: NME1

18924. Deoxynucleoside triphosphate:DNA deoxynucleotidyltransferase, EC 2.7.7.7
   0.3 dATP + 0.2 dCTP + 0.2 dGTP + 0.3 dTTP → DNA + PPi  (nucleus)
   Genes: POLK

18925. MAR07163_EXP_3, EC 3.1.11.2
   DNA + H2O → 0.3 dAMP + 0.2 dCMP + 0.2 dGMP + 0.3 dTMP + H+  (nucleus)
   Genes: TREX1

18926. (reversible), EC 2.7.4.14
   dATP + dCMP → dADP + dCDP  (nucleus)
   Genes: CMPK1

18927. MAR06613, EC 2.7.4.9
   dADP + dTDP → dATP + dTMP  (nucleus)
   Genes: DTYMK

18928. (reversible), EC 2.7.4.9
   dATP + dTMP → dADP + dTDP  (nucleus)
   Genes: DTYMK

18929. MAR06616_EXP_1, EC 2.7.4.6
   dADP + dTTP → dATP + dTDP  (nucleus)
   Genes: NME3

18930. (reversible), EC 2.7.4.6
   dATP + dTDP → dADP + dTTP  (nucleus)
   Genes: NME3

18931. MAR06616_EXP_2, EC 2.7.4.6
   dADP + dTTP → dATP + dTDP  (nucleus)
   Genes: NME4

18932. (reversible), EC 2.7.4.6
   dATP + dTDP → dADP + dTTP  (nucleus)
   Genes: NME4

18933. MAR06616_EXP_3, EC 2.7.4.6
   dADP + dTTP → dATP + dTDP  (nucleus)
   Genes: NME7

18934. (reversible), EC 2.7.4.6
   dATP + dTDP → dADP + dTTP  (nucleus)
   Genes: NME7

18935. MAR06616_EXP_4, EC 2.7.4.6
   dADP + dTTP → dATP + dTDP  (nucleus)
   Genes: NME6

18936. (reversible), EC 2.7.4.6
   dATP + dTDP → dADP + dTTP  (nucleus)
   Genes: NME6

18937. MAR06616_EXP_5, EC 2.7.4.6
   dADP + dTTP → dATP + dTDP  (nucleus)
   Genes: NME1

18938. (reversible), EC 2.7.4.6
   dATP + dTDP → dADP + dTTP  (nucleus)
   Genes: NME1

18939. MAR06616_EXP_6, EC 2.7.4.6
   dADP + dTTP → dATP + dTDP  (nucleus)
   Genes: NME2

18940. (reversible), EC 2.7.4.6
   dATP + dTDP → dADP + dTTP  (nucleus)
   Genes: NME2

18941. MAR07870, EC 2.7.4.14
   dADP + UDP → dATP + UMP  (nucleus)
   Genes: CMPK1

18942. Deoxynucleoside triphosphate:DNA deoxynucleotidyltransferase, EC 2.7.7.7
   0.3 dATP + 0.2 dCTP + 0.2 dGTP + 0.3 dTTP → DNA + PPi  (nucleus)
   Genes: POLM

18943. MAR08640_EXP_1, EC 2.1.1.37
   DNA + se-adenosylselenomethionine → DNA-5-methylcytosine + H+ + se-adenosyl-L-selenohomocysteine  (nucleus)
   Genes: DNMT3B and DNMT1

18944. MAR08640_EXP_2, EC 2.1.1.37
   DNA + se-adenosylselenomethionine → DNA-5-methylcytosine + H+ + se-adenosyl-L-selenohomocysteine  (nucleus)
   Genes: TRDMT1

18945. MAR08640_EXP_3, EC 2.1.1.37
   DNA + se-adenosylselenomethionine → DNA-5-methylcytosine + H+ + se-adenosyl-L-selenohomocysteine  (nucleus)
   Genes: DNMT3A

18946. MAR08640_EXP_4, EC 2.1.1.37
   DNA + se-adenosylselenomethionine → DNA-5-methylcytosine + H+ + se-adenosyl-L-selenohomocysteine  (nucleus)
   Genes: DNMT3L

18947. S-adenosyl-L-methionine:DNA (cytosine-5-)-methyltransferase, EC 2.1.1.37
   DNA + SAM → DNA-5-methylcytosine + H+ + SAH  (nucleus)
   Genes: DNMT3B and DNMT1

18948. S-adenosyl-L-methionine:DNA (cytosine-5-)-methyltransferase, EC 2.1.1.37
   DNA + SAM → DNA-5-methylcytosine + H+ + SAH  (nucleus)
   Genes: TRDMT1

18949. S-adenosyl-L-methionine:DNA (cytosine-5-)-methyltransferase, EC 2.1.1.37
   DNA + SAM → DNA-5-methylcytosine + H+ + SAH  (nucleus)
   Genes: DNMT3A

18950. S-adenosyl-L-methionine:DNA (cytosine-5-)-methyltransferase, EC 2.1.1.37
   DNA + SAM → DNA-5-methylcytosine + H+ + SAH  (nucleus)
   Genes: DNMT3L

18951. Deoxynucleoside triphosphate:DNA deoxynucleotidyltransferase, EC 2.7.7.7
   0.3 dATP + 0.2 dCTP + 0.2 dGTP + 0.3 dTTP → DNA + PPi  (nucleus)
   Genes: POLN

18952. Deoxynucleoside triphosphate:DNA deoxynucleotidyltransferase, EC 2.7.7.7
   0.3 dATP + 0.2 dCTP + 0.2 dGTP + 0.3 dTTP → DNA + PPi  (nucleus)
   Genes: POLG

18953. Deoxynucleoside triphosphate:DNA deoxynucleotidyltransferase, EC 2.7.7.7
   0.3 dATP + 0.2 dCTP + 0.2 dGTP + 0.3 dTTP → DNA + PPi  (nucleus)
   Genes: POLL

18954. Deoxynucleoside triphosphate:DNA deoxynucleotidyltransferase, EC 2.7.7.7
   0.3 dATP + 0.2 dCTP + 0.2 dGTP + 0.3 dTTP → DNA + PPi  (nucleus)
   Genes: POLH

18955. Deoxynucleoside triphosphate:DNA deoxynucleotidyltransferase, EC 2.7.7.7
   0.3 dATP + 0.2 dCTP + 0.2 dGTP + 0.3 dTTP → DNA + PPi  (nucleus)
   Genes: POLG2

18956. Deoxynucleoside triphosphate:DNA deoxynucleotidyltransferase, EC 2.7.7.7
   0.3 dATP + 0.2 dCTP + 0.2 dGTP + 0.3 dTTP → DNA + PPi  (nucleus)
   Genes: POLD1 and POLD3 and POLD2 and POLD4

18957. Deoxynucleoside triphosphate:DNA deoxynucleotidyltransferase, EC 2.7.7.7
   0.3 dATP + 0.2 dCTP + 0.2 dGTP + 0.3 dTTP → DNA + PPi  (nucleus)
   Genes: POLA2 and POLA1

18958. Deoxynucleoside triphosphate:DNA deoxynucleotidyltransferase, EC 2.7.7.7
   0.3 dATP + 0.2 dCTP + 0.2 dGTP + 0.3 dTTP → DNA + PPi  (nucleus)
   Genes: POLA2 and POLD1 and POLD3 and POLE2 and POLA1 and POLD2 and POLE4 and POLE3 and POLD4 and POLE

18959. Deoxynucleoside triphosphate:DNA deoxynucleotidyltransferase, EC 2.7.7.7
   0.3 dATP + 0.2 dCTP + 0.2 dGTP + 0.3 dTTP → DNA + PPi  (nucleus)
   Genes: REV3L

18960. Deoxynucleoside triphosphate:DNA deoxynucleotidyltransferase, EC 2.7.7.7
   0.3 dATP + 0.2 dCTP + 0.2 dGTP + 0.3 dTTP → DNA + PPi  (nucleus)
   Genes: POLQ

18961. Deoxynucleoside triphosphate:DNA deoxynucleotidyltransferase, EC 2.7.7.7
   0.3 dATP + 0.2 dCTP + 0.2 dGTP + 0.3 dTTP → DNA + PPi  (nucleus)
   Genes: POLB

18962. Deoxynucleoside triphosphate:DNA deoxynucleotidyltransferase, EC 2.7.7.7
   0.3 dATP + 0.2 dCTP + 0.2 dGTP + 0.3 dTTP → DNA + PPi  (nucleus)
   Genes: POLI

18963. Deoxynucleoside triphosphate:DNA deoxynucleotidyltransferase, EC 2.7.7.7
   0.3 dATP + 0.2 dCTP + 0.2 dGTP + 0.3 dTTP → DNA + PPi  (nucleus)
   Genes: RFC5

18964. (reversible), EC 2.7.4.14
   dATP + UMP → dADP + UDP  (nucleus)
   Genes: CMPK1

18965. ATP:dADP phosphotransferase (reversible), EC 2.7.4.6
   ATP + dADP → ADP + dATP  (nucleus)
   Genes: NME1

18966. ATP:dADP phosphotransferase, EC 2.7.4.6
   ADP + dATP → ATP + dADP  (nucleus)
   Genes: NME1

18967. ATP:dADP phosphotransferase (reversible), EC 2.7.4.6
   ATP + dADP → ADP + dATP  (nucleus)
   Genes: NME2

18968. ATP:dADP phosphotransferase, EC 2.7.4.6
   ADP + dATP → ATP + dADP  (nucleus)
   Genes: NME2

18969. MAR08455, EC 2.7.4.14
   dADP + dCDP → dATP + dCMP  (nucleus)
   Genes: CMPK1

18970. (reversible), EC 2.7.4.14
   CMP + dATP → CDP + dADP  (nucleus)
   Genes: CMPK1

18971. ATP:CMP phosphotransferase, EC 2.7.4.14
   ADP + CDP → ATP + CMP  (nucleus)
   Genes: CMPK1

18972. MAR08460, EC 2.7.4.14
   CDP + dCDP → CTP + dCMP  (nucleus)
   Genes: CMPK1

18973. (reversible), EC 2.7.4.14
   CMP + CTP → 2 CDP  (nucleus)
   Genes: CMPK1

18974. MAR08464, EC 2.7.4.14
   CDP + GDP → CMP + GTP  (nucleus)
   Genes: CMPK1

18975. MAR08466, EC 2.7.4.14
   2 CDP → CMP + CTP  (nucleus)
   Genes: CMPK1

18976. MAR08468, EC 2.7.4.14
   CDP + UDP → CMP + UTP  (nucleus)
   Genes: CMPK1

18977. 2'-deoxyuridine 5'-triphosphate:oxydized-thioredoxin 2'-oxidoreductase, EC 1.17.4.1
   thioredoxin + UTP → dUTP + H2O + oxidized thioredoxin  (nucleus)
   Genes: FBXO48 and RRM2 and RRM1 and RRM2B

18978. ATP:dUDP phosphotransferase, EC 2.7.4.6
   ADP + dUTP → ATP + dUDP  (nucleus)
   Genes: NME1

18979. ATP:dUDP phosphotransferase (reversible), EC 2.7.4.6
   ATP + dUDP → ADP + dUTP  (nucleus)
   Genes: NME1

18980. ATP:dUDP phosphotransferase, EC 2.7.4.6
   ADP + dUTP → ATP + dUDP  (nucleus)
   Genes: NME2

18981. ATP:dUDP phosphotransferase (reversible), EC 2.7.4.6
   ATP + dUDP → ADP + dUTP  (nucleus)
   Genes: NME2

18982. dUTP nucleotidohydrolase, EC 3.6.1.23
   dUTP + H2O → dUMP + H+ + PPi  (nucleus)
   Genes: DUT

18983. 2'-deoxyuridine 5'-triphosphate:oxydized-thioredoxin 2'-oxidoreductase, EC 1.17.4.1
   thioredoxin + UTP → dUTP + H2O + oxidized thioredoxin  (nucleus)
   Genes: FBXO48 and RRM2 and RRM1 and RRM2B

18984. (reversible), EC 2.7.4.14
   UMP + UTP → 2 UDP  (nucleus)
   Genes: CMPK1

18985. ATP:UDP phosphotransferase, EC 2.7.4.6
   ADP + UTP → ATP + UDP  (nucleus)
   Genes: NME1

18986. ATP:UDP phosphotransferase, EC 2.7.4.6
   ADP + UTP → ATP + UDP  (nucleus)
   Genes: NME2

18987. (reversible), EC 2.7.4.14
   dCMP + UTP → dCDP + UDP  (nucleus)
   Genes: CMPK1

18988. ATP:dCDP phosphotransferase (reversible), EC 2.7.4.6
   ATP + dCDP → ADP + dCTP  (nucleus)
   Genes: NME2

18989. (reversible), EC 2.7.4.14
   dCTP + UMP → dCDP + UDP  (nucleus)
   Genes: CMPK1

18990. MAR08451, EC 2.7.4.14
   dCDP + dGDP → dCMP + dGTP  (nucleus)
   Genes: CMPK1

18991. ATP:dCMP phosphotransferase (reversible), EC 2.7.4.14
   ATP + dCMP → ADP + dCDP  (nucleus)
   Genes: CMPK1

18992. MAR08453, EC 2.7.4.14
   2 dCDP → dCMP + dCTP  (nucleus)
   Genes: CMPK1

18993. (reversible), EC 2.7.4.14
   dCMP + GTP → dCDP + GDP  (nucleus)
   Genes: CMPK1

18994. MAR08457, EC 2.7.4.14
   dCDP + UDP → dCMP + UTP  (nucleus)
   Genes: CMPK1

18995. ATP:deoxycitidine 5'-phosphotransferase, EC 2.7.1.74
   ADP + dCMP + H+ → ATP + deoxycytidine  (nucleus)
   Genes: DCK

18996. ATP:deoxycitidine 5'-phosphotransferase (reversible), EC 2.7.1.74
   ATP + deoxycytidine → ADP + dCMP + H+  (nucleus)
   Genes: DCK

18997. MAR08479, EC 2.7.1.74
   dCMP + H+ + UDP → deoxycytidine + UTP  (nucleus)
   Genes: DCK

18998. (reversible), EC 2.7.1.74
   deoxycytidine + UTP → dCMP + H+ + UDP  (nucleus)
   Genes: DCK

18999. deoxycytidine aminohydrolase, EC 3.5.4.5
   deoxycytidine + H2O → deoxyuridine + NH3  (nucleus)
   Genes: AICDA

19000. (reversible), EC 2.7.4.14
   CMP + UTP → CDP + UDP  (nucleus)
   Genes: CMPK1

19001. MAR08470, EC 2.7.4.14
   CDP + dADP → CMP + dATP  (nucleus)
   Genes: CMPK1

19002. MAR08472, EC 2.7.4.14
   CDP + dCDP → CMP + dCTP  (nucleus)
   Genes: CMPK1

19003. ATP:dCDP phosphotransferase, EC 2.7.4.6
   ADP + dCTP → ATP + dCDP  (nucleus)
   Genes: NME1

19004. ATP:dCMP phosphotransferase, EC 2.7.4.14
   ADP + dCDP → ATP + dCMP  (nucleus)
   Genes: CMPK1

19005. MAR08462, EC 2.7.4.14
   dCDP + GDP → dCMP + GTP  (nucleus)
   Genes: CMPK1

19006. ATP:dCDP phosphotransferase, EC 2.7.4.6
   ADP + dCTP → ATP + dCDP  (nucleus)
   Genes: NME2

19007. (reversible), EC 2.7.4.14
   CMP + dCTP → CDP + dCDP  (nucleus)
   Genes: CMPK1

19008. (reversible), EC 2.7.4.14
   dGTP + UMP → dGDP + UDP  (nucleus)
   Genes: CMPK1

19009. MAR07874, EC 2.7.4.14
   dGDP + UDP → dGTP + UMP  (nucleus)
   Genes: CMPK1

19010. ATP:dGDP phosphotransferase, EC 2.7.4.6
   ADP + dGTP → ATP + dGDP  (nucleus)
   Genes: NME1

19011. ATP:dGDP phosphotransferase (reversible), EC 2.7.4.6
   ATP + dGDP → ADP + dGTP  (nucleus)
   Genes: NME1

19012. ATP:dGDP phosphotransferase, EC 2.7.4.6
   ADP + dGTP → ATP + dGDP  (nucleus)
   Genes: NME2

19013. ATP:dGDP phosphotransferase (reversible), EC 2.7.4.6
   ATP + dGDP → ADP + dGTP  (nucleus)
   Genes: NME2

19014. (reversible), EC 2.7.4.14
   CMP + dGTP → CDP + dGDP  (nucleus)
   Genes: CMPK1

19015. (reversible), EC 2.7.4.14
   GTP + UMP → GDP + UDP  (nucleus)
   Genes: CMPK1

19016. ATP:UMP phosphotransferase (reversible), EC 2.7.4.14
   ATP + UMP → ADP + UDP  (nucleus)
   Genes: CMPK1

19017. ATP:dTDP phosphotransferase, EC 2.7.4.6
   ADP + dTTP → ATP + dTDP  (nucleus)
   Genes: NME1

19018. ATP:dTDP phosphotransferase (reversible), EC 2.7.4.6
   ATP + dTDP → ADP + dTTP  (nucleus)
   Genes: NME1

19019. ATP:dTDP phosphotransferase, EC 2.7.4.6
   ADP + dTTP → ATP + dTDP  (nucleus)
   Genes: NME2

19020. ATP:dTDP phosphotransferase (reversible), EC 2.7.4.6
   ATP + dTDP → ADP + dTTP  (nucleus)
   Genes: NME2

19021. MAR07867, EC 2.7.4.14
   GDP + UDP → GTP + UMP  (cytosol)
   Genes: CMPK1

19022. MAR07868, EC 2.7.4.14
   GDP + UDP → GTP + UMP  (nucleus)
   Genes: CMPK1

19023. ATP:UMP phosphotransferase, EC 2.7.4.14
   ADP + UDP → ATP + UMP  (mitochondria)
   Genes: CMPK2

19024. uridine 5'-monophosphate phosphohydrolase
   H2O + UMP → Pi + uridine  (mitochondria)
   Genes: NT5C2

19025. uridine 5'-monophosphate phosphohydrolase
   H2O + UMP → Pi + uridine  (mitochondria)
   Genes: NT5C1A

19026. uridine 5'-monophosphate phosphohydrolase
   H2O + UMP → Pi + uridine  (mitochondria)
   Genes: NT5C3A

19027. uridine 5'-monophosphate phosphohydrolase
   H2O + UMP → Pi + uridine  (mitochondria)
   Genes: NT5C

19028. uridine 5'-monophosphate phosphohydrolase
   H2O + UMP → Pi + uridine  (mitochondria)
   Genes: NT5E

19029. uridine 5'-monophosphate phosphohydrolase
   H2O + UMP → Pi + uridine  (mitochondria)
   Genes: NT5C3B

19030. uridine 5'-monophosphate phosphohydrolase
   H2O + UMP → Pi + uridine  (mitochondria)
   Genes: NT5C1B

19031. uridine 5'-monophosphate phosphohydrolase
   H2O + UMP → Pi + uridine  (mitochondria)
   Genes: NT5M

19032. ATP:UMP phosphotransferase (reversible), EC 2.7.4.14
   ATP + UMP → ADP + UDP  (mitochondria)
   Genes: CMPK2

19033. ATP:UMP phosphotransferase, EC 2.7.4.14
   ADP + UDP → ATP + UMP  (nucleus)
   Genes: CMPK1

19034. ATP:GDP phosphotransferase, EC 2.7.4.6
   ADP + GTP → ATP + GDP  (nucleus)
   Genes: NME1

19035. ATP:GDP phosphotransferase, EC 2.7.4.6
   ADP + GTP → ATP + GDP  (nucleus)
   Genes: NME2

19036. ATP:GDP phosphotransferase (reversible), EC 2.7.4.6
   ATP + GDP → ADP + GTP  (nucleus)
   Genes: NME1

19037. ATP:GDP phosphotransferase (reversible), EC 2.7.4.6
   ATP + GDP → ADP + GTP  (nucleus)
   Genes: NME2

19038. ATP:UDP phosphotransferase (reversible), EC 2.7.4.6
   ATP + UDP → ADP + UTP  (mitochondria)
   Genes: NME3

19039. ATP:UDP phosphotransferase (reversible), EC 2.7.4.6
   ATP + UDP → ADP + UTP  (mitochondria)
   Genes: NME4

19040. ATP:UDP phosphotransferase (reversible), EC 2.7.4.6
   ATP + UDP → ADP + UTP  (mitochondria)
   Genes: NME7

19041. ATP:UDP phosphotransferase (reversible), EC 2.7.4.6
   ATP + UDP → ADP + UTP  (mitochondria)
   Genes: AK9

19042. ATP:UDP phosphotransferase (reversible), EC 2.7.4.6
   ATP + UDP → ADP + UTP  (mitochondria)
   Genes: NME6

19043. ATP:UDP phosphotransferase (reversible), EC 2.7.4.6
   ATP + UDP → ADP + UTP  (mitochondria)
   Genes: NME1

19044. ATP:UDP phosphotransferase (reversible), EC 2.7.4.6
   ATP + UDP → ADP + UTP  (mitochondria)
   Genes: NME2

19045. ATP:UDP phosphotransferase (reversible), EC 2.7.4.6
   ATP + UDP → ADP + UTP  (nucleus)
   Genes: NME1

19046. ATP:UDP phosphotransferase (reversible), EC 2.7.4.6
   ATP + UDP → ADP + UTP  (nucleus)
   Genes: NME2

19047. MAR07922, EC 3.4.19.9
   10-formyl-THF-glu(7) + H2O → 10-formyl-THF-glu(6) + glutamate  (extracellular)
   Genes: GGH

19048. MAR07921, EC 3.4.19.9
   10-formyl-THF-glu(6) + H2O → 10-formyl-THF-glu(5) + glutamate  (extracellular)
   Genes: GGH

19049. MAR07920, EC 3.4.19.9
   10-formyl-THF-glu(5) + 4 H2O → 10-formyl-THF + 4 glutamate  (extracellular)
   Genes: GGH

19050. MAR07925, EC 3.4.19.9
   10-formyl-THF-glu(7) + H2O → 10-formyl-THF-glu(6) + glutamate  (lysosome)
   Genes: GGH

19051. MAR07919, EC 3.4.19.9
   10-formyl-THF-glu(6) + H2O → 10-formyl-THF-glu(5) + glutamate  (lysosome)
   Genes: GGH

19052. MAR07916, EC 3.4.19.9
   10-formyl-THF-glu(5) + 4 H2O → 10-formyl-THF + 4 glutamate  (lysosome)
   Genes: GGH

19053. MAR07934, EC 1.14.15.5
   11-deoxycorticosterone + H+ + NADPH + 2 O2 → aldosterone + 2 H2O + NADP+  (mitochondria)
   Genes: CYP11B2

19054. Estrone 3-sulfate sulfohydrolase, EC 3.1.6.2
   estrone 3-sulfate + H2O → estrone + H+ + sulfate  (endoplasmic reticulum)
   Genes: STS

19055. 17-beta-estradiol 17-dehydrogenase, EC 1.1.1.62
   estrone + H+ + NADPH → estradiol-17beta + NADP+  (endoplasmic reticulum)
   Genes: HSD17B6

19056. MAR02043_EXP_1, EC 1.14.14.1
   estradiol-17beta + H+ + NADPH + O2 → 2-hydroxyestradiol-17beta + H2O + NADP+  (endoplasmic reticulum)
   Genes: CYP3A43

19057. MAR02043_EXP_10, EC 1.14.14.1
   estradiol-17beta + H+ + NADPH + O2 → 2-hydroxyestradiol-17beta + H2O + NADP+  (endoplasmic reticulum)
   Genes: CYP2C8

19058. MAR02043_EXP_11, EC 1.14.14.1
   estradiol-17beta + H+ + NADPH + O2 → 2-hydroxyestradiol-17beta + H2O + NADP+  (endoplasmic reticulum)
   Genes: CYP1A1

19059. MAR02043_EXP_12, EC 1.14.14.1
   estradiol-17beta + H+ + NADPH + O2 → 2-hydroxyestradiol-17beta + H2O + NADP+  (endoplasmic reticulum)
   Genes: CYP1A2

19060. MAR02043_EXP_13, EC 1.14.14.1
   estradiol-17beta + H+ + NADPH + O2 → 2-hydroxyestradiol-17beta + H2O + NADP+  (endoplasmic reticulum)
   Genes: CYP4B1

19061. MAR02043_EXP_14, EC 1.14.14.1
   estradiol-17beta + H+ + NADPH + O2 → 2-hydroxyestradiol-17beta + H2O + NADP+  (endoplasmic reticulum)
   Genes: CYP2U1

19062. MAR02043_EXP_15, EC 1.14.14.1
   estradiol-17beta + H+ + NADPH + O2 → 2-hydroxyestradiol-17beta + H2O + NADP+  (endoplasmic reticulum)
   Genes: CYP3A4

19063. MAR02043_EXP_16, EC 1.14.14.1
   estradiol-17beta + H+ + NADPH + O2 → 2-hydroxyestradiol-17beta + H2O + NADP+  (endoplasmic reticulum)
   Genes: CYP3A7

19064. MAR02043_EXP_17, EC 1.14.14.1
   estradiol-17beta + H+ + NADPH + O2 → 2-hydroxyestradiol-17beta + H2O + NADP+  (endoplasmic reticulum)
   Genes: CYP2C19

19065. MAR02043_EXP_18, EC 1.14.14.1
   estradiol-17beta + H+ + NADPH + O2 → 2-hydroxyestradiol-17beta + H2O + NADP+  (endoplasmic reticulum)
   Genes: CYP2S1

19066. MAR02043_EXP_19, EC 1.14.14.1
   estradiol-17beta + H+ + NADPH + O2 → 2-hydroxyestradiol-17beta + H2O + NADP+  (endoplasmic reticulum)
   Genes: CYP4F11

19067. MAR02043_EXP_2, EC 1.14.14.1
   estradiol-17beta + H+ + NADPH + O2 → 2-hydroxyestradiol-17beta + H2O + NADP+  (endoplasmic reticulum)
   Genes: CYP2D6

19068. MAR02043_EXP_20, EC 1.14.14.1
   estradiol-17beta + H+ + NADPH + O2 → 2-hydroxyestradiol-17beta + H2O + NADP+  (endoplasmic reticulum)
   Genes: CYP4Z1

19069. MAR02043_EXP_21, EC 1.14.14.1
   estradiol-17beta + H+ + NADPH + O2 → 2-hydroxyestradiol-17beta + H2O + NADP+  (endoplasmic reticulum)
   Genes: CYP4F12

19070. MAR02043_EXP_22, EC 1.14.14.1
   estradiol-17beta + H+ + NADPH + O2 → 2-hydroxyestradiol-17beta + H2O + NADP+  (endoplasmic reticulum)
   Genes: CYP4X1

19071. MAR02043_EXP_23, EC 1.14.14.1
   estradiol-17beta + H+ + NADPH + O2 → 2-hydroxyestradiol-17beta + H2O + NADP+  (endoplasmic reticulum)
   Genes: CYP4F8

19072. MAR02043_EXP_24, EC 1.14.14.1
   estradiol-17beta + H+ + NADPH + O2 → 2-hydroxyestradiol-17beta + H2O + NADP+  (endoplasmic reticulum)
   Genes: CYP2B6

19073. MAR02043_EXP_25, EC 1.14.14.1
   estradiol-17beta + H+ + NADPH + O2 → 2-hydroxyestradiol-17beta + H2O + NADP+  (endoplasmic reticulum)
   Genes: CYP2F1

19074. MAR02043_EXP_26, EC 1.14.14.1
   estradiol-17beta + H+ + NADPH + O2 → 2-hydroxyestradiol-17beta + H2O + NADP+  (endoplasmic reticulum)
   Genes: CYP2A13

19075. MAR02043_EXP_27, EC 1.14.14.1
   estradiol-17beta + H+ + NADPH + O2 → 2-hydroxyestradiol-17beta + H2O + NADP+  (endoplasmic reticulum)
   Genes: CYP2A7

19076. MAR02043_EXP_28, EC 1.14.14.1
   estradiol-17beta + H+ + NADPH + O2 → 2-hydroxyestradiol-17beta + H2O + NADP+  (endoplasmic reticulum)
   Genes: CYP2A6

19077. MAR02043_EXP_3, EC 1.14.14.1
   estradiol-17beta + H+ + NADPH + O2 → 2-hydroxyestradiol-17beta + H2O + NADP+  (endoplasmic reticulum)
   Genes: CYP3A5

19078. MAR02043_EXP_4, EC 1.14.14.1
   estradiol-17beta + H+ + NADPH + O2 → 2-hydroxyestradiol-17beta + H2O + NADP+  (endoplasmic reticulum)
   Genes: CYP2C18

19079. MAR02043_EXP_5, EC 1.14.14.1
   estradiol-17beta + H+ + NADPH + O2 → 2-hydroxyestradiol-17beta + H2O + NADP+  (endoplasmic reticulum)
   Genes: CYP2E1

19080. MAR02043_EXP_6, EC 1.14.14.1
   estradiol-17beta + H+ + NADPH + O2 → 2-hydroxyestradiol-17beta + H2O + NADP+  (endoplasmic reticulum)
   Genes: CYP2J2

19081. MAR02043_EXP_7, EC 1.14.14.1
   estradiol-17beta + H+ + NADPH + O2 → 2-hydroxyestradiol-17beta + H2O + NADP+  (endoplasmic reticulum)
   Genes: CYP19A1

19082. MAR02043_EXP_8, EC 1.14.14.1
   estradiol-17beta + H+ + NADPH + O2 → 2-hydroxyestradiol-17beta + H2O + NADP+  (endoplasmic reticulum)
   Genes: CYP1B1

19083. MAR02043_EXP_9, EC 1.14.14.1
   estradiol-17beta + H+ + NADPH + O2 → 2-hydroxyestradiol-17beta + H2O + NADP+  (endoplasmic reticulum)
   Genes: CYP2C9

19084. MAR02047, EC 1.14.13.67
   estradiol-17beta + H+ + NADPH + O2 → 4-hydroxy-17beta-estradiol + H2O + NADP+  (endoplasmic reticulum)
   Genes: CYP3A4

19085. UDPglucuronate beta-D-glucuronosyltransferase(acceptor-unspecific), EC 2.4.1.17
   estradiol-17beta + UDP-glucuronate → estradiol-17beta 3-glucuronide + UDP  (endoplasmic reticulum)
   Genes: UGT2B10

19086. UDPglucuronate beta-D-glucuronosyltransferase(acceptor-unspecific), EC 2.4.1.17
   estradiol-17beta + UDP-glucuronate → estradiol-17beta 3-glucuronide + UDP  (endoplasmic reticulum)
   Genes: UGT2B15

19087. UDPglucuronate beta-D-glucuronosyltransferase(acceptor-unspecific), EC 2.4.1.17
   estradiol-17beta + UDP-glucuronate → estradiol-17beta 3-glucuronide + UDP  (endoplasmic reticulum)
   Genes: UGT2B17

19088. UDPglucuronate beta-D-glucuronosyltransferase(acceptor-unspecific), EC 2.4.1.17
   estradiol-17beta + UDP-glucuronate → estradiol-17beta 3-glucuronide + UDP  (endoplasmic reticulum)
   Genes: UGT2B11

19089. UDPglucuronate beta-D-glucuronosyltransferase(acceptor-unspecific), EC 2.4.1.17
   estradiol-17beta + UDP-glucuronate → estradiol-17beta 3-glucuronide + UDP  (endoplasmic reticulum)
   Genes: UGT1A5

19090. UDPglucuronate beta-D-glucuronosyltransferase(acceptor-unspecific), EC 2.4.1.17
   estradiol-17beta + UDP-glucuronate → estradiol-17beta 3-glucuronide + UDP  (endoplasmic reticulum)
   Genes: UGT1A9

19091. UDPglucuronate beta-D-glucuronosyltransferase(acceptor-unspecific), EC 2.4.1.17
   estradiol-17beta + UDP-glucuronate → estradiol-17beta 3-glucuronide + UDP  (endoplasmic reticulum)
   Genes: UGT1A1

19092. UDPglucuronate beta-D-glucuronosyltransferase(acceptor-unspecific), EC 2.4.1.17
   estradiol-17beta + UDP-glucuronate → estradiol-17beta 3-glucuronide + UDP  (endoplasmic reticulum)
   Genes: UGT1A8

19093. UDPglucuronate beta-D-glucuronosyltransferase(acceptor-unspecific), EC 2.4.1.17
   estradiol-17beta + UDP-glucuronate → estradiol-17beta 3-glucuronide + UDP  (endoplasmic reticulum)
   Genes: UGT1A10

19094. UDPglucuronate beta-D-glucuronosyltransferase(acceptor-unspecific), EC 2.4.1.17
   estradiol-17beta + UDP-glucuronate → estradiol-17beta 3-glucuronide + UDP  (endoplasmic reticulum)
   Genes: UGT1A3

19095. UDPglucuronate beta-D-glucuronosyltransferase(acceptor-unspecific), EC 2.4.1.17
   estradiol-17beta + UDP-glucuronate → estradiol-17beta 3-glucuronide + UDP  (endoplasmic reticulum)
   Genes: UGT1A7

19096. UDPglucuronate beta-D-glucuronosyltransferase(acceptor-unspecific), EC 2.4.1.17
   estradiol-17beta + UDP-glucuronate → estradiol-17beta 3-glucuronide + UDP  (endoplasmic reticulum)
   Genes: UGT2A3

19097. UDPglucuronate beta-D-glucuronosyltransferase(acceptor-unspecific), EC 2.4.1.17
   estradiol-17beta + UDP-glucuronate → estradiol-17beta 3-glucuronide + UDP  (endoplasmic reticulum)
   Genes: UGT1A4

19098. UDPglucuronate beta-D-glucuronosyltransferase(acceptor-unspecific), EC 2.4.1.17
   estradiol-17beta + UDP-glucuronate → estradiol-17beta 3-glucuronide + UDP  (endoplasmic reticulum)
   Genes: UGT2B28

19099. UDPglucuronate beta-D-glucuronosyltransferase(acceptor-unspecific), EC 2.4.1.17
   estradiol-17beta + UDP-glucuronate → estradiol-17beta 3-glucuronide + UDP  (endoplasmic reticulum)
   Genes: UGT3A1

19100. UDPglucuronate beta-D-glucuronosyltransferase(acceptor-unspecific), EC 2.4.1.17
   estradiol-17beta + UDP-glucuronate → estradiol-17beta 3-glucuronide + UDP  (endoplasmic reticulum)
   Genes: UGT2B4

19101. UDPglucuronate beta-D-glucuronosyltransferase(acceptor-unspecific), EC 2.4.1.17
   estradiol-17beta + UDP-glucuronate → estradiol-17beta 3-glucuronide + UDP  (endoplasmic reticulum)
   Genes: UGT1A6

19102. UDPglucuronate beta-D-glucuronosyltransferase(acceptor-unspecific), EC 2.4.1.17
   estradiol-17beta + UDP-glucuronate → estradiol-17beta 3-glucuronide + UDP  (endoplasmic reticulum)
   Genes: UGT3A2

19103. UDPglucuronate beta-D-glucuronosyltransferase(acceptor-unspecific), EC 2.4.1.17
   estradiol-17beta + UDP-glucuronate → estradiol-17beta 3-glucuronide + UDP  (endoplasmic reticulum)
   Genes: UGT2B7

19104. UDPglucuronate beta-D-glucuronosyltransferase(acceptor-unspecific), EC 2.4.1.17
   estradiol-17beta + UDP-glucuronate → estradiol-17beta 3-glucuronide + UDP  (endoplasmic reticulum)
   Genes: UGT2A1

19105. ESTRr
   estradiol-17beta + H+ + NADPH + O2 → estriol + H2O + NADP+  (endoplasmic reticulum)

19106. UDPglucuronate beta-D-glucuronosyltransferase(acceptor-unspecific), EC 2.4.1.17
   estriol + UDP-glucuronate → 16-glucuronide-estriol + UDP  (endoplasmic reticulum)
   Genes: UGT2B28

19107. UDPglucuronate beta-D-glucuronosyltransferase(acceptor-unspecific), EC 2.4.1.17
   estriol + UDP-glucuronate → 16-glucuronide-estriol + UDP  (endoplasmic reticulum)
   Genes: UGT2B4

19108. UDPglucuronate beta-D-glucuronosyltransferase(acceptor-unspecific), EC 2.4.1.17
   estriol + UDP-glucuronate → 16-glucuronide-estriol + UDP  (endoplasmic reticulum)
   Genes: UGT1A1

19109. UDPglucuronate beta-D-glucuronosyltransferase(acceptor-unspecific), EC 2.4.1.17
   estriol + UDP-glucuronate → 16-glucuronide-estriol + UDP  (endoplasmic reticulum)
   Genes: UGT1A8